One subsystem of Path2Models BMID000000142204, a genome-scale metabolic model of Streptomyces venezuelae (strain ATCC 10712 / CBS 650.69 / DSM 40230 / JCM 4526 / NBRC 13096 / PD 04745): 41 reactions and 49 genes.
The model assigns no subsystems; reactions are grouped by the KEGG pathway of their KEGG reaction, so a group may be only a fragment of its pathway. Arrows are two-way because the pipeline did not curate directions.

reaction | equation | compartment | EC | gene rule | PMID
UDP-glucose 4-epimerase | UDP-D-glucose(2-) <-> UDP-alpha-D-galactose | intracellular | 5.1.3.2 | SVEN_2373 or SVEN_2959 or SVEN_3188 or SVEN_6515 | -
UDP-glucose:alpha-D-galactose-1-phosphate uridylyltransferase | alpha-D-galactose 1-phosphate(2-) + UDP-D-glucose(2-) <-> alpha-D-glucose 1-phosphate(2-) + UDP-alpha-D-galactose | intracellular | 2.7.7.12 | SVEN_2960 | -
UTP:alpha-D-glucose-1-phosphate uridylyltransferase | H(+) + diphosphate(3-) + UDP-D-glucose(2-) <-> H(+) + UTP (3-) + alpha-D-glucose 1-phosphate(2-) | intracellular | 2.7.7.9 | SVEN_3027 | -
CTP:alpha-D-glucose-1-phosphate cytidylyltransferase | H(+) + diphosphate(3-) + CDP-D-glucose(2-) <-> H(+) + CTP(3-) + alpha-D-glucose 1-phosphate(2-) | intracellular | 2.7.7.33 | SVEN_7188 | -
CTP:N-acetylneuraminate cytidylyltransferase | H(+) + diphosphate(3-) + CMP-N-acetyl-beta-neuraminate <-> N-acetylneuraminate + CTP(3-) | intracellular | 2.7.7.43 | SVEN_4549 | -
phosphoenolpyruvate:N-acetyl-D-mannosamine C-(1-carboxyvinyl)transferase (phosphate-hydrolysing, 2-carboxy-2-oxoethyl-forming) | H2O + N-acetyl-alpha-D-mannosamine + phosphoenolpyruvate <-> N-acetylneuraminate + phosphate | intracellular | 2.5.1.56, 4.1.3.19 | SVEN_4550 | -
CTP:N-glycoloylneuraminate cytidylyltransferase | H(+) + diphosphate(3-) + CMP-N-glycoloyl-beta-neuraminate(2-) <-> N-glycoloylneuraminate + CTP(3-) | intracellular | 2.7.7.43 | SVEN_4549 | -
UTP:N-acetyl-alpha-D-glucosamine-1-phosphate uridylyltransferase | H(+) + diphosphate(3-) + UDP-N-acetyl-alpha-D-glucosamine(2-) <-> H(+) + UTP (3-) + N-acetyl-alpha-D-glucosamine 1-phosphate(2-) | intracellular | 2.7.7.23 | SVEN_2945 | -
Acetyl-CoA:D-glucosamine-1-phosphate N-acetyltransferase | H(+) + CoA + N-acetyl-alpha-D-glucosamine 1-phosphate(2-) <-> acetyl-CoA(4-) + alpha-D-glucosamine 1-phosphate(1-) | intracellular | 2.3.1.157 | SVEN_2945 | -
acetyl-CoA:D-glucosamine-6-phosphate N-acetyltransferase | H(+) + CoA + N-acetyl-D-glucosamine 6-phosphate <-> acetyl-CoA(4-) + 2-ammonio-2-deoxy-D-glucopyranose 6-phosphate(1-) | intracellular | 2.3.1.4 | SVEN_4037 | -
L-glutamine:D-fructose-6-phosphate isomerase (deaminating) | L-glutamine zwitterion + beta-D-fructofuranose 6-phosphate(2-) <-> 2-ammonio-2-deoxy-D-glucopyranose 6-phosphate(1-) + L-glutamate | intracellular | 2.6.1.16 | SVEN_2576 or SVEN_4418 or SVEN_4901 or SVEN_6287 | -
D-glucosamine-6-phosphate aminohydrolase (ketol isomerizing) | H2O + 2-ammonio-2-deoxy-D-glucopyranose 6-phosphate(1-) <-> NH4(+) + beta-D-fructofuranose 6-phosphate(2-) | intracellular | 3.5.99.6 | SVEN_4901 or SVEN_6287 or SVEN_2576 or SVEN_4418 | -
alpha-D-Glucose 6-phosphate ketol-isomerase | beta-D-fructofuranose 6-phosphate(2-) <-> alpha-D-glucose 6-phosphate(2-) | intracellular | 5.3.1.9 | SVEN_1571 | -
Protein-N(pai)-phosphohistidine:sugar N(pai)-phosphotransferase | 2 H(+) + alpha-D-glucose 6-phosphate(2-) + Protein histidine <-> D-glucopyranose + Protein N(pi)-phospho-L-histidine | intracellular | 2.7.1.69 | SVEN_0974 | -
Protein-N(pai)-phosphohistidine:sugar N(pai)-phosphotransferase | 2 H(+) + N-acetyl-beta-muramate 6-phosphate + Protein histidine <-> N-acetylmuramate + Protein N(pi)-phospho-L-histidine | intracellular | 2.7.1.69 | SVEN_0974 | -
Protein-N(pai)-phosphohistidine:sugar N(pai)-phosphotransferase | 2 H(+) + N-acetyl-D-glucosamine 6-phosphate + Protein histidine <-> N-acetyl-D-glucosamine + Protein N(pi)-phospho-L-histidine | intracellular | 2.7.1.69 | SVEN_2657 | -
chitobiose N-acetylglucosaminohydrolase | N,N'-diacetylchitobiose + H2O <-> 2 N-acetyl-D-glucosamine | intracellular | 3.2.1.52 | SVEN_2548 or SVEN_2574 or SVEN_2710 or SVEN_4536 or SVEN_4900 or SVEN_7362 | -
D-Mannitol:NAD+ 2-oxidoreductase | H2O + chitin <-> N-acetyl-D-glucosamine + chitin | intracellular | 3.2.1.14 | SVEN_1042 or SVEN_2605 or SVEN_4742 or SVEN_5028 | -
[1,4-(N-Acetyl-beta-D-glucosaminyl)]n glycanohydrolase | H2O + chitin <-> N-acetyl-D-glucosaminide + chitin | intracellular | 3.2.1.14 | SVEN_1042 or SVEN_2605 or SVEN_4742 or SVEN_5028 | -
ATP:alpha-D-glucose 6-phosphotransferase | H(+) + alpha-D-glucose 6-phosphate(2-) + ADP <-> ATP + alpha-D-glucose | intracellular | 2.7.1.1, 2.7.1.2 | SVEN_0718 or SVEN_1786 or SVEN_4038 or SVEN_6125 or SVEN_4723 | -
Polyphosphate:D-glucose 6-phosphotransferase | an oligophosphate + alpha-D-glucose <-> an oligophosphate + alpha-D-glucose 6-phosphate(2-) | intracellular | 2.7.1.63 | SVEN_4723 or SVEN_0718 or SVEN_1786 or SVEN_4038 or SVEN_6125 | -
ATP:D-fructose 6-phosphotransferase | H(+) + ADP + beta-D-fructofuranose 6-phosphate(2-) <-> beta-D-fructofuranose + ATP | intracellular | 2.7.1.1, 2.7.1.4 | SVEN_0258 | -
D-mannose-6-phosphate aldose-ketose-isomerase | beta-D-fructofuranose 6-phosphate(2-) <-> D-mannopyranose 6-phosphate(2-) | intracellular | 5.3.1.8 | SVEN_2768 or SVEN_6893 | -
D-mannose 6-phosphate 1,6-phosphomutase | alpha-D-mannose 1-phosphate(2-) <-> D-mannopyranose 6-phosphate(2-) | intracellular | 5.4.2.8 | SVEN_0972 | -
N-Acetyl-D-glucosamine-6-phosphate amidohydrolase | H2O + N-acetyl-D-glucosamine 6-phosphate <-> acetate + 2-ammonio-2-deoxy-D-glucopyranose 6-phosphate(1-) | intracellular | 3.5.1.25 | SVEN_4037 | -
D-Glucosamine 1-phosphate 1,6-phosphomutase | alpha-D-glucosamine 1-phosphate(1-) <-> 2-ammonio-2-deoxy-D-glucopyranose 6-phosphate(1-) | intracellular | 5.4.2.10, 5.4.2.2 | SVEN_4414 | -
UTP:alpha-D-galactose-1-phosphate uridylyltransferase | H(+) + diphosphate(3-) + UDP-alpha-D-galactose <-> H(+) + UTP (3-) + alpha-D-galactose 1-phosphate(2-) | intracellular | 2.7.7.10 | SVEN_2960 | -
ATP:D-galactose 1-phosphotransferase | H(+) + alpha-D-galactose 1-phosphate(2-) + ADP <-> ATP + D-galactopyranose | intracellular | 2.7.1.6 | SVEN_2958 | -
UDP-N-acetyl-D-glucosamine 2-epimerase | H2O + UDP-N-acetyl-alpha-D-glucosamine(2-) <-> H(+) + UDP + N-acetyl-alpha-D-mannosamine | intracellular | 3.2.1.-, 3.2.1.183, 5.1.3.14 | SVEN_2397 | -
UDP-N-acetyl-D-glucosamine 2-epimerase | UDP-N-acetyl-alpha-D-glucosamine(2-) <-> UDP-N-acetyl-alpha-D-mannosamine | intracellular | 5.1.3.14 | SVEN_2397 | -
Phosphoenolpyruvate:UDP-N-acetyl-D-glucosamine 1-carboxyvinyl-transferase | UDP-N-acetyl-alpha-D-glucosamine(2-) + phosphoenolpyruvate <-> UDP-N-acetyl-3-O-(1-carboxylatovinyl)-alpha-D-glucosamine + phosphate | intracellular | 2.5.1.7 | SVEN_2716 or SVEN_5810 | -
UDP-N-acetylmuramate:NADP+ oxidoreductase | H(+) + NADH(2-) + UDP-N-acetyl-3-O-(1-carboxylatovinyl)-alpha-D-glucosamine <-> UDP-N-acetyl-alpha-D-muramate + NAD(+) | intracellular | 1.1.1.158 | SVEN_4333 | -
UDP-glucose:NAD+ 6-oxidoreductase | H2O + UDP-D-glucose(2-) + 2 NAD(+) <-> 3 H(+) + 2 NADH(2-) + UDP-alpha-D-glucuronate(3-) | intracellular | 1.1.1.22 | SVEN_2793 | -
GDP-D-mannose:NAD+ 6-oxidoreductase | H2O + 2 NAD(+) + GDP-alpha-D-mannose <-> 3 H(+) + 2 NADH(2-) + GDP-D-mannuronate | intracellular | 1.1.1.132 | SVEN_7199 | -
UDP-N-acetylmuramate:NADP+ oxidoreductase | H(+) + UDP-N-acetyl-3-O-(1-carboxylatovinyl)-alpha-D-glucosamine + NADPH <-> NADP(+) + UDP-N-acetyl-alpha-D-muramate | intracellular | 1.1.1.158 | SVEN_4333 | -
N-acetylmuramate 6-phosphate hydro-lyase (N-acetyl-D-glucosamine 6-phosphate forming) | (R)-lactate + N-acetyl-D-glucosamine 6-phosphate <-> N-acetyl-beta-muramate 6-phosphate + H2O | intracellular | 4.2.1.126 | SVEN_4060 | -
phosphoenolpyruvate:N-acetyl-D-mannosamine-6-phosphate C-(1-carboxyvinyl)transferase (phosphate-hydrolysing, 2-carboxy-2-oxoethyl-forming) | N-acetyl-D-mannosamine-6-phosphate + H2O + phosphoenolpyruvate <-> N-acetylneuraminate-9-phosphate + phosphate | intracellular | 2.5.1.56, 2.5.1.57 | SVEN_4550 | -
GTP:alpha-D-mannose-1-phosphate guanylyltransferase | H(+) + GTP + alpha-D-mannose 1-phosphate(2-) <-> diphosphate(3-) + GDP-alpha-D-mannose | intracellular | 2.7.7.13 | SVEN_0972 or SVEN_2781 | -
GDP:D-mannose-1-phosphate guanylyltransferase | H(+) + GDP-alpha-D-mannose + phosphate <-> H(+) + GDP(2-) + alpha-D-mannose 1-phosphate(2-) | intracellular | 2.7.7.22 | SVEN_0972 or SVEN_2781 | -
D-xylose xylohydrolase | H2O + 1,4-beta-D-Xylan <-> D-xylose + 1,4-beta-D-Xylan | intracellular | 3.2.1.37 | SVEN_6733 | -
alpha-L-arabinan arabinofuranohydrolase | H2O + Arabinan <-> L-arabinopyranose + Arabinan | intracellular | 3.2.1.55 | SVEN_6600 or SVEN_6733 | -

Genes: SVEN_0974, SVEN_1571, SVEN_0718, SVEN_1786, SVEN_4038, SVEN_6125, SVEN_4723, SVEN_3027, SVEN_2793, SVEN_0258, SVEN_2768, SVEN_6893, SVEN_0972, SVEN_2781, SVEN_7199, SVEN_2373, SVEN_2959, SVEN_3188, SVEN_6515, SVEN_2960, SVEN_2958, SVEN_2576, SVEN_4418, SVEN_4901, SVEN_6287, SVEN_6733, SVEN_7188, SVEN_2945, SVEN_2397, SVEN_4549, SVEN_4037, SVEN_4414, SVEN_2716, SVEN_5810, SVEN_4333, SVEN_4550, SVEN_4060, SVEN_2548, SVEN_2574, SVEN_2710, SVEN_4536, SVEN_4900, SVEN_7362, SVEN_1042, SVEN_2605, SVEN_4742, SVEN_5028, SVEN_2657, SVEN_6600

Subsystem: Amino sugar and nucleotide sugar metabolism